A KEGG organism pathway
Organism: Enterobacteriaceae bacterium FGI 57 (Prokaryotes > Bacteria > Enterobacteria > unclassified Enterobacteriaceae) (part 2 of 10)
Derived from the reference map by orthology, which does not show that the pathway is active here.

Reaction sequence 5
10) 1-(5'-Phosphoribosyl)-5-amino-4-imidazolecarboxamide <=> 1-(5'-Phosphoribosyl)-5-formamido-4-imidazolecarboxamide. 10-Formyltetrahydrofolate + 1-(5'-Phosphoribosyl)-5-amino-4-imidazolecarboxamide <=> Tetrahydrofolate + 1-(5'-Phosphoribosyl)-5-formamido-4-imidazolecarboxamide (R04560, EC 2.1.2.3). Catalysed by phosphoribosylaminoimidazolecarboxamide formyltransferase / IMP cyclohydrolase: D782_4266.
11) 1-(5'-Phosphoribosyl)-5-formamido-4-imidazolecarboxamide <=> IMP. IMP + H2O <=> 1-(5'-Phosphoribosyl)-5-formamido-4-imidazolecarboxamide (R01127, EC 3.5.4.10). Catalysed by phosphoribosylaminoimidazolecarboxamide formyltransferase / IMP cyclohydrolase: D782_4266.

Reaction sequence 6
1) beta-D-Glucose 6-phosphate <=> D-Glucono-1,5-lactone 6-phosphate. beta-D-Glucose 6-phosphate + NADP+ <=> D-Glucono-1,5-lactone 6-phosphate + NADPH + H+ (R02736, EC 1.1.1.363, 1.1.1.49). Catalysed by glucose-6-phosphate 1-dehydrogenase: D782_1788. Alternatively: beta-D-Glucose 6-phosphate + NAD+ <=> D-Glucono-1,5-lactone 6-phosphate + NADH + H+ (R10907, EC 1.1.1.363). Catalysed by glucose-6-phosphate 1-dehydrogenase: D782_1788.
2) D-Glucono-1,5-lactone 6-phosphate <=> 6-Phospho-D-gluconate. D-Glucono-1,5-lactone 6-phosphate + H2O <=> 6-Phospho-D-gluconate (R02035, EC 3.1.1.31). Catalysed by 6-phosphogluconolactonase: D782_3079, D782_4017.
3) 6-Phospho-D-gluconate <=> D-Ribulose 5-phosphate. 6-Phospho-D-gluconate + NADP+ <=> D-Ribulose 5-phosphate + CO2 + NADPH + H+ (R01528, EC 1.1.1.44). Catalysed by 6-phosphogluconate dehydrogenase: D782_1597. Alternatively: 6-Phospho-D-gluconate + NAD+ <=> D-Ribulose 5-phosphate + CO2 + NADH + H+ (R10221, EC 1.1.1.343). Catalysed by 6-phosphogluconate dehydrogenase: D782_1597.
4) D-Ribulose 5-phosphate <=> D-Xylulose 5-phosphate (R01529, EC 5.1.3.1). Catalysed by ribulose-phosphate 3-epimerase: D782_0331, D782_3529.
5) From the product of step 3: D-Ribulose 5-phosphate <=> D-Ribose 5-phosphate. D-Ribose 5-phosphate <=> D-Ribulose 5-phosphate (R01056, EC 5.3.1.6). Catalysed by ribose 5-phosphate isomerase A: D782_0796; ribose 5-phosphate isomerase B: D782_2342.
6) D-Ribose 5-phosphate + D-Xylulose 5-phosphate <=> Sedoheptulose 7-phosphate + D-Glyceraldehyde 3-phosphate. Sedoheptulose 7-phosphate + D-Glyceraldehyde 3-phosphate <=> D-Ribose 5-phosphate + D-Xylulose 5-phosphate (R01641, EC 2.2.1.1). Catalysed by transketolase: D782_0780, D782_1199, D782_4200, D782_4201.
7) Sedoheptulose 7-phosphate + D-Glyceraldehyde 3-phosphate <=> D-Erythrose 4-phosphate + D-Fructose 6-phosphate (R08575, EC 2.2.1.2). Catalysed by transaldolase: D782_3856.
8) D-Erythrose 4-phosphate + D-Xylulose 5-phosphate <=> D-Fructose 6-phosphate + D-Glyceraldehyde 3-phosphate. D-Fructose 6-phosphate + D-Glyceraldehyde 3-phosphate <=> D-Erythrose 4-phosphate + D-Xylulose 5-phosphate (R01067, EC 2.2.1.1). Catalysed by transketolase: D782_0780, D782_1199, D782_4200, D782_4201.
9) D-Fructose 6-phosphate <=> alpha-D-Glucose 6-phosphate. alpha-D-Glucose 6-phosphate <=> D-Fructose 6-phosphate (R13199, EC 5.3.1.9). Catalysed by glucose-6-phosphate isomerase: D782_4238.
10) alpha-D-Glucose 6-phosphate <=> beta-D-Glucose 6-phosphate (R02739, EC 5.1.3.15, 5.3.1.9). Catalysed by glucose-6-phosphate 1-epimerase: D782_2591; glucose-6-phosphate isomerase: D782_4238.

Reaction sequence 7
1) Pyruvate <=> (S)-2-Acetolactate. (S)-2-Acetolactate + CO2 <=> 2 Pyruvate (R00226, EC 2.2.1.6). Catalysed by acetolactate synthase I/II/III large subunit: D782_0026, D782_0777, D782_3792, D782_4383; acetolactate synthase I/III small subunit: D782_0027, D782_3791; acetolactate synthase II small subunit: D782_4382.
2) (S)-2-Acetolactate <=> 3-Hydroxy-3-methyl-2-oxobutanoic acid (R05071, EC 1.1.1.86). Catalysed by ketol-acid reductoisomerase: D782_4377.
3) 3-Hydroxy-3-methyl-2-oxobutanoic acid => (R)-2,3-Dihydroxy-3-methylbutanoate. (R)-2,3-Dihydroxy-3-methylbutanoate + NADP+ <=> 3-Hydroxy-3-methyl-2-oxobutanoic acid + NADPH + H+ (R04440, EC 1.1.1.86). Catalysed by ketol-acid reductoisomerase: D782_4377.
Alternative to steps 2-3: (S)-2-Acetolactate => (R)-2,3-Dihydroxy-3-methylbutanoate. (R)-2,3-Dihydroxy-3-methylbutanoate + NADP+ <=> (S)-2-Acetolactate + NADPH + H+ (R04439, EC 1.1.1.86). Catalysed by ketol-acid reductoisomerase: D782_4377.
4) (R)-2,3-Dihydroxy-3-methylbutanoate <=> 3-Methyl-2-oxobutanoic acid. (R)-2,3-Dihydroxy-3-methylbutanoate <=> 3-Methyl-2-oxobutanoic acid + H2O (R04441, EC 4.2.1.9). Catalysed by dihydroxy-acid dehydratase: D782_4380.
5) 3-Methyl-2-oxobutanoic acid <=> L-Valine. L-Valine + 2-Oxoglutarate <=> 3-Methyl-2-oxobutanoic acid + L-Glutamate (R01214, EC 2.6.1.42). Catalysed by branched-chain amino acid aminotransferase: D782_4381.
6) New starting compound: 2-Oxobutanoate <=> (S)-2-Aceto-2-hydroxybutanoate. Pyruvate + 2-Oxobutanoate <=> (S)-2-Aceto-2-hydroxybutanoate + CO2 (R08648, EC 2.2.1.6). Catalysed by acetolactate synthase I/II/III large subunit: D782_0026, D782_0777, D782_3792, D782_4383; acetolactate synthase I/III small subunit: D782_0027, D782_3791; acetolactate synthase II small subunit: D782_4382.
7) (S)-2-Aceto-2-hydroxybutanoate <=> (R)-3-Hydroxy-3-methyl-2-oxopentanoate (R05069, EC 1.1.1.86). Catalysed by ketol-acid reductoisomerase: D782_4377.
8) (R)-3-Hydroxy-3-methyl-2-oxopentanoate => (R)-2,3-Dihydroxy-3-methylpentanoate. (R)-2,3-Dihydroxy-3-methylpentanoate + NADP+ <=> (R)-3-Hydroxy-3-methyl-2-oxopentanoate + NADPH + H+ (R05068, EC 1.1.1.86). Catalysed by ketol-acid reductoisomerase: D782_4377.
9) (R)-2,3-Dihydroxy-3-methylpentanoate <=> (S)-3-Methyl-2-oxopentanoic acid. (R)-2,3-Dihydroxy-3-methylpentanoate <=> (S)-3-Methyl-2-oxopentanoic acid + H2O (R05070, EC 4.2.1.9). Catalysed by dihydroxy-acid dehydratase: D782_4380.
10) (S)-3-Methyl-2-oxopentanoic acid <=> L-Isoleucine. L-Isoleucine + 2-Oxoglutarate <=> (S)-3-Methyl-2-oxopentanoic acid + L-Glutamate (R02199, EC 2.6.1.42). Catalysed by branched-chain amino acid aminotransferase: D782_4381.

Reaction sequence 8
1) L-Glutamate <=> L-Glutamyl-tRNA(Glu). tRNA(Glu) + L-Glutamate + ATP <=> L-Glutamyl-tRNA(Glu) + Diphosphate + AMP (R05578, EC 6.1.1.17). Catalysed by glutamyl-tRNA synthetase: D782_1253.
2) L-Glutamyl-tRNA(Glu) <=> (S)-4-Amino-5-oxopentanoate. L-Glutamyl-tRNA(Glu) + NADPH + H+ <=> (S)-4-Amino-5-oxopentanoate + tRNA(Glu) + NADP+ (R04109, EC 1.2.1.70). Catalysed by glutamyl-tRNA reductase: D782_1881.
3) (S)-4-Amino-5-oxopentanoate <=> 5-Aminolevulinate. 5-Aminolevulinate <=> (S)-4-Amino-5-oxopentanoate (R02272, EC 5.4.3.8). Catalysed by glutamate-1-semialdehyde 2,1-aminomutase: D782_3717.
4) 5-Aminolevulinate <=> Porphobilinogen. 2 5-Aminolevulinate <=> Porphobilinogen + 2 H2O (R00036, EC 4.2.1.24). Catalysed by porphobilinogen synthase: D782_3490.
5) Porphobilinogen <=> Hydroxymethylbilane. 4 Porphobilinogen + H2O <=> Hydroxymethylbilane + 4 Ammonia (R00084, EC 2.5.1.61). Catalysed by hydroxymethylbilane synthase: D782_4346.
6) Hydroxymethylbilane <=> Uroporphyrinogen III. Hydroxymethylbilane <=> Uroporphyrinogen III + H2O (R03165, EC 4.2.1.75). Catalysed by uroporphyrinogen-III synthase: D782_4347.
7) Uroporphyrinogen III <=> Coproporphyrinogen III. Uroporphyrinogen III <=> Coproporphyrinogen III + 4 CO2 (R03197, EC 4.1.1.37). Catalysed by uroporphyrinogen decarboxylase: D782_4272.
8) Coproporphyrinogen III <=> Protoporphyrinogen IX. Coproporphyrinogen III + Oxygen <=> Protoporphyrinogen IX + 2 CO2 + 2 H2O (R03220, EC 1.3.3.3). Catalysed by coproporphyrinogen III oxidase: D782_1218. Alternatively: Coproporphyrinogen III + 2 S-Adenosyl-L-methionine <=> Protoporphyrinogen IX + 2 CO2 + 2 L-Methionine + 2 5'-Deoxyadenosine (R06895, EC 1.3.98.3). Catalysed by oxygen-independent coproporphyrinogen III oxidase: D782_4488.
9) Protoporphyrinogen IX <=> Protoporphyrin. Protoporphyrinogen IX + 3 Quinone <=> Protoporphyrin + 3 Hydroquinone (R09489, EC 1.3.5.3). Catalysed by menaquinone-dependent protoporphyrinogen oxidase: D782_4305.
10) Protoporphyrin <=> Heme. Protoporphyrin + Fe2+ <=> Heme + 2 H+ (R00310, EC 4.98.1.1). Catalysed by protoporphyrin/coproporphyrin ferrochelatase: D782_3348.

Reaction sequence 9
1) 5-Phospho-alpha-D-ribose 1-diphosphate <=> 1-(5-Phospho-D-ribosyl)-ATP. 1-(5-Phospho-D-ribosyl)-ATP + Diphosphate <=> ATP + 5-Phospho-alpha-D-ribose 1-diphosphate (R01071, EC 2.4.2.17). Catalysed by ATP phosphoribosyltransferase: D782_1607.
2) 1-(5-Phospho-D-ribosyl)-ATP <=> Phosphoribosyl-AMP. 1-(5-Phospho-D-ribosyl)-ATP + H2O <=> Phosphoribosyl-AMP + Diphosphate (R04035, EC 3.6.1.31). Catalysed by phosphoribosyl-AMP cyclohydrolase / phosphoribosyl-ATP pyrophosphohydrolase: phosphoribosyl-AMP cyclohydrolase (D782_1600).
3) Phosphoribosyl-AMP <=> 5-(5-Phospho-D-ribosylaminoformimino)-1-(5-phosphoribosyl)-imidazole-4-carboxamide. Phosphoribosyl-AMP + H2O <=> 5-(5-Phospho-D-ribosylaminoformimino)-1-(5-phosphoribosyl)-imidazole-4-carboxamide (R04037, EC 3.5.4.19). Catalysed by phosphoribosyl-AMP cyclohydrolase / phosphoribosyl-ATP pyrophosphohydrolase: phosphoribosyl-AMP cyclohydrolase.
4) 5-(5-Phospho-D-ribosylaminoformimino)-1-(5-phosphoribosyl)-imidazole-4-carboxamide <=> N-(5'-Phospho-D-1'-ribulosylformimino)-5-amino-1-(5''-phospho-D-ribosyl)-4-imidazolecarboxamide (R04640, EC 5.3.1.16). Catalysed by phosphoribosylformimino-5-aminoimidazole carboxamide ribotide isomerase: D782_1602.
5) N-(5'-Phospho-D-1'-ribulosylformimino)-5-amino-1-(5''-phospho-D-ribosyl)-4-imidazolecarboxamide <=> D-erythro-1-(Imidazol-4-yl)glycerol 3-phosphate. N-(5'-Phospho-D-1'-ribulosylformimino)-5-amino-1-(5''-phospho-D-ribosyl)-4-imidazolecarboxamide + L-Glutamine <=> D-erythro-1-(Imidazol-4-yl)glycerol 3-phosphate + 1-(5'-Phosphoribosyl)-5-amino-4-imidazolecarboxamide + L-Glutamate (R04558, EC 4.3.2.10). Catalysed by imidazole glycerol-phosphate synthase subunit HisF: D782_1601; imidazole glycerol-phosphate synthase subunit HisH: D782_1603.
6) D-erythro-1-(Imidazol-4-yl)glycerol 3-phosphate <=> 3-(Imidazol-4-yl)-2-oxopropyl phosphate. D-erythro-1-(Imidazol-4-yl)glycerol 3-phosphate <=> 3-(Imidazol-4-yl)-2-oxopropyl phosphate + H2O (R03457, EC 4.2.1.19). Catalysed by imidazoleglycerol-phosphate dehydratase / histidinol-phosphatase: D782_1604.
7) 3-(Imidazol-4-yl)-2-oxopropyl phosphate <=> L-Histidinol phosphate. L-Histidinol phosphate + 2-Oxoglutarate <=> 3-(Imidazol-4-yl)-2-oxopropyl phosphate + L-Glutamate (R03243, EC 2.6.1.9). Catalysed by histidinol-phosphate aminotransferase: D782_1605.
8) L-Histidinol phosphate <=> L-Histidinol. L-Histidinol phosphate + H2O <=> L-Histidinol + Orthophosphate (R03013, EC 3.1.3.15). Catalysed by imidazoleglycerol-phosphate dehydratase / histidinol-phosphatase: D782_1604.
9) L-Histidinol <=> L-Histidinal. L-Histidinol + NAD+ <=> L-Histidinal + NADH + H+ (R03012, EC 1.1.1.23). Catalysed by histidinol dehydrogenase: D782_1606.
10) L-Histidinal <=> L-Histidine. L-Histidinal + H2O + NAD+ <=> L-Histidine + NADH + H+ (R01163, EC 1.1.1.23). Catalysed by histidinol dehydrogenase: D782_1606.

Reaction sequence 10
1) UDP-N-acetyl-alpha-D-glucosamine <=> UDP-3-O-(3-hydroxytetradecanoyl)-N-acetylglucosamine. (3R)-3-Hydroxytetradecanoyl-[acyl-carrier protein] + UDP-N-acetyl-alpha-D-glucosamine <=> Acyl-carrier protein + UDP-3-O-(3-hydroxytetradecanoyl)-N-acetylglucosamine (R04567, EC 2.3.1.129). Catalysed by UDP-N-acetylglucosamine acyltransferase: D782_3690.
2) UDP-3-O-(3-hydroxytetradecanoyl)-N-acetylglucosamine <=> UDP-3-O-(3-hydroxytetradecanoyl)-D-glucosamine. UDP-3-O-(3-hydroxytetradecanoyl)-N-acetylglucosamine + H2O <=> UDP-3-O-(3-hydroxytetradecanoyl)-D-glucosamine + Acetate (R04587, EC 3.5.1.108). Catalysed by UDP-3-O-[3-hydroxymyristoyl] N-acetylglucosamine deacetylase: D782_3774.
3) UDP-3-O-(3-hydroxytetradecanoyl)-D-glucosamine <=> UDP-2,3-bis(3-hydroxytetradecanoyl)glucosamine. UDP-3-O-(3-hydroxytetradecanoyl)-D-glucosamine + (3R)-3-Hydroxytetradecanoyl-[acyl-carrier protein] <=> UDP-2,3-bis(3-hydroxytetradecanoyl)glucosamine + Acyl-carrier protein (R04550, EC 2.3.1.191). Catalysed by UDP-3-O-[3-hydroxymyristoyl] glucosamine N-acyltransferase: D782_3692.
4) UDP-2,3-bis(3-hydroxytetradecanoyl)glucosamine <=> Lipid X. UDP-2,3-bis(3-hydroxytetradecanoyl)glucosamine + H2O <=> UMP + Lipid X (R04549, EC 3.6.1.54). Catalysed by UDP-2,3-diacylglucosamine hydrolase: D782_3314.
5) UDP-2,3-bis(3-hydroxytetradecanoyl)glucosamine + Lipid X <=> Lipid A disaccharide. UDP-2,3-bis(3-hydroxytetradecanoyl)glucosamine + Lipid X <=> UDP + Lipid A disaccharide (R04606, EC 2.4.1.182). Catalysed by lipid-A-disaccharide synthase: D782_3689.
6) Lipid A disaccharide <=> 2,3,2'3'-Tetrakis(3-hydroxytetradecanoyl)-D-glucosaminyl-1,6-beta-D-glucosamine 1,4'-bisphosphate. ATP + Lipid A disaccharide <=> ADP + 2,3,2'3'-Tetrakis(3-hydroxytetradecanoyl)-D-glucosaminyl-1,6-beta-D-glucosamine 1,4'-bisphosphate (R04657, EC 2.7.1.130). Catalysed by tetraacyldisaccharide 4'-kinase: D782_2896.
7) 2,3,2'3'-Tetrakis(3-hydroxytetradecanoyl)-D-glucosaminyl-1,6-beta-D-glucosamine 1,4'-bisphosphate <=> 3-Deoxy-D-manno-octulosonyl-lipid IV(A). 2,3,2'3'-Tetrakis(3-hydroxytetradecanoyl)-D-glucosaminyl-1,6-beta-D-glucosamine 1,4'-bisphosphate + CMP-3-deoxy-D-manno-octulosonate <=> 3-Deoxy-D-manno-octulosonyl-lipid IV(A) + CMP (R04658, EC 2.4.99.12). Catalysed by 3-deoxy-D-manno-octulosonic-acid transferase: D782_0093.
8) 3-Deoxy-D-manno-octulosonyl-lipid IV(A) <=> KDO2-lipid IVA. 3-Deoxy-D-manno-octulosonyl-lipid IV(A) + CMP-3-deoxy-D-manno-octulosonate <=> KDO2-lipid IVA + CMP (R05074, EC 2.4.99.13). Catalysed by 3-deoxy-D-manno-octulosonic-acid transferase: D782_0093.
9) KDO2-lipid IVA <=> Lauroyl-KDO2-lipid IV(A). Dodecanoyl-[acyl-carrier protein] + KDO2-lipid IVA <=> Lauroyl-KDO2-lipid IV(A) + Acyl-carrier protein (R05146, EC 2.3.1.241). Catalysed by Kdo2-lipid IVA lauroyltransferase/acyltransferase: D782_2690.
10) Lauroyl-KDO2-lipid IV(A) <=> KDO2-lipid A. Tetradecanoyl-[acp] + Lauroyl-KDO2-lipid IV(A) <=> KDO2-lipid A + Acyl-carrier protein (R05075, EC 2.3.1.243). Catalysed by lauroyl-Kdo2-lipid IVA myristoyltransferase: D782_1783.

Reaction sequence 11
1) alpha-D-Glucose <=> alpha-D-Glucose 6-phosphate. ATP + alpha-D-Glucose <=> ADP + alpha-D-Glucose 6-phosphate (R01786, EC 2.7.1.2). Catalysed by glucokinase: D782_1265.
2) alpha-D-Glucose 6-phosphate <=> D-Fructose 6-phosphate. Reaction R13199 (D782_4238), as in step 9 of reaction sequence 6.
3) D-Fructose 6-phosphate <=> D-Fructose 1,6-bisphosphate. ATP + D-Fructose 6-phosphate <=> ADP + D-Fructose 1,6-bisphosphate (R00756, EC 2.7.1.11). Catalysed by 6-phosphofructokinase 1: D782_4434; 6-phosphofructokinase 2: D782_1934.
4) D-Fructose 1,6-bisphosphate <=> Glycerone phosphate + D-Glyceraldehyde 3-phosphate (R01068, EC 4.1.2.13). Catalysed by fructose-bisphosphate aldolase, class II: D782_0785; fructose-bisphosphate aldolase, class I: D782_1538.
5) Glycerone phosphate <=> D-Glyceraldehyde 3-phosphate. D-Glyceraldehyde 3-phosphate <=> Glycerone phosphate (R01015, EC 5.3.1.1). Catalysed by triosephosphate isomerase (TIM): D782_0067.
6) D-Glyceraldehyde 3-phosphate <=> 3-Phospho-D-glyceroyl phosphate. D-Glyceraldehyde 3-phosphate + Orthophosphate + NAD+ <=> 3-Phospho-D-glyceroyl phosphate + NADH + H+ (R01061, EC 1.2.1.12). Catalysed by glyceraldehyde 3-phosphate dehydrogenase (phosphorylating): D782_2314, D782_2590.
7) 3-Phospho-D-glyceroyl phosphate <=> 3-Phospho-D-glycerate. ATP + 3-Phospho-D-glycerate <=> ADP + 3-Phospho-D-glyceroyl phosphate (R01512, EC 2.7.2.3). Catalysed by phosphoglycerate kinase: D782_0784.
8) 3-Phospho-D-glycerate <=> 2-Phospho-D-glycerate. 2-Phospho-D-glycerate <=> 3-Phospho-D-glycerate (R01518, EC 5.4.2.11, 5.4.2.12). Catalysed by 2,3-bisphosphoglycerate-dependent phosphoglycerate mutase: D782_3094; 2,3-bisphosphoglycerate-independent phosphoglycerate mutase: D782_0111; 2,3-bisphosphoglycerate-dependent phosphoglycerate mutase: D782_3870.
9) 2-Phospho-D-glycerate <=> Phosphoenolpyruvate. 2-Phospho-D-glycerate <=> Phosphoenolpyruvate + H2O (R00658, EC 4.2.1.11). Catalysed by enolase 1/2/3: D782_0935.
10) Phosphoenolpyruvate <=> Pyruvate. ATP + Pyruvate <=> ADP + Phosphoenolpyruvate (R00200, EC 2.7.1.40). Catalysed by pyruvate kinase: D782_1786, D782_1971.

Reaction sequence 12
1) L-Aspartate <=> 4-Phospho-L-aspartate. ATP + L-Aspartate <=> ADP + 4-Phospho-L-aspartate (R00480, EC 2.7.2.4). Catalysed by aspartate kinase: D782_2174, D782_4239; bifunctional aspartokinase / homoserine dehydrogenase 1: D782_3862; bifunctional aspartokinase / homoserine dehydrogenase 2: D782_4420.
2) 4-Phospho-L-aspartate <=> L-Aspartate 4-semialdehyde. L-Aspartate 4-semialdehyde + Orthophosphate + NADP+ <=> 4-Phospho-L-aspartate + NADPH + H+ (R02291, EC 1.2.1.11). Catalysed by aspartate-semialdehyde dehydrogenase: D782_0284.
3) L-Aspartate 4-semialdehyde <=> (2S,4S)-4-Hydroxy-2,3,4,5-tetrahydrodipicolinate. L-Aspartate 4-semialdehyde + Pyruvate <=> (2S,4S)-4-Hydroxy-2,3,4,5-tetrahydrodipicolinate + H2O (R10147, EC 4.3.3.7). Catalysed by 4-hydroxy-tetrahydrodipicolinate synthase: D782_1186, D782_2198, D782_3597.
4) (2S,4S)-4-Hydroxy-2,3,4,5-tetrahydrodipicolinate <=> 2,3,4,5-Tetrahydrodipicolinate. 2,3,4,5-Tetrahydrodipicolinate + NAD+ + H2O <=> (2S,4S)-4-Hydroxy-2,3,4,5-tetrahydrodipicolinate + NADH + H+ (R04198, EC 1.17.1.8). Catalysed by 4-hydroxy-tetrahydrodipicolinate reductase: D782_3838. Alternatively: 2,3,4,5-Tetrahydrodipicolinate + NADP+ + H2O <=> (2S,4S)-4-Hydroxy-2,3,4,5-tetrahydrodipicolinate + NADPH + H+ (R04199, EC 1.17.1.8). Catalysed by 4-hydroxy-tetrahydrodipicolinate reductase: D782_3838.
5) 2,3,4,5-Tetrahydrodipicolinate <=> N-Succinyl-2-L-amino-6-oxoheptanedioate. Succinyl-CoA + 2,3,4,5-Tetrahydrodipicolinate + H2O <=> CoA + N-Succinyl-2-L-amino-6-oxoheptanedioate (R04365, EC 2.3.1.117). Catalysed by 2,3,4,5-tetrahydropyridine-2,6-dicarboxylate N-succinyltransferase: D782_3706.
6) N-Succinyl-2-L-amino-6-oxoheptanedioate <=> N-Succinyl-LL-2,6-diaminoheptanedioate. N-Succinyl-LL-2,6-diaminoheptanedioate + 2-Oxoglutarate <=> N-Succinyl-2-L-amino-6-oxoheptanedioate + L-Glutamate (R04475, EC 2.6.1.17). Catalysed by acetylornithine/N-succinyldiaminopimelate aminotransferase: D782_0344.
7) N-Succinyl-LL-2,6-diaminoheptanedioate <=> LL-2,6-Diaminoheptanedioate. N-Succinyl-LL-2,6-diaminoheptanedioate + H2O <=> Succinate + LL-2,6-Diaminoheptanedioate (R02734, EC 3.5.1.18). Catalysed by succinyl-diaminopimelate desuccinylase: D782_1193.
8) LL-2,6-Diaminoheptanedioate <=> meso-2,6-Diaminoheptanedioate (R02735, EC 5.1.1.7). Catalysed by diaminopimelate epimerase: D782_4341.
9) meso-2,6-Diaminoheptanedioate <=> L-Lysine. meso-2,6-Diaminoheptanedioate <=> L-Lysine + CO2 (R00451, EC 4.1.1.20). Catalysed by diaminopimelate decarboxylase: D782_0872.

Reaction sequence 13 (genes listed for only part of it)
1) L-Aspartate <=> 4-Phospho-L-aspartate. Reaction R00480 (D782_2174, D782_4239, D782_3862, D782_4420), as in step 1 of reaction sequence 12.
2) 4-Phospho-L-aspartate <=> L-Aspartate 4-semialdehyde. Reaction R02291 (D782_0284), as in step 2 of reaction sequence 12.
3) L-Aspartate 4-semialdehyde <=> L-Homoserine. L-Homoserine + NAD+ <=> L-Aspartate 4-semialdehyde + NADH + H+ (R01773, EC 1.1.1.3). Catalysed by bifunctional aspartokinase / homoserine dehydrogenase 1: D782_3862; bifunctional aspartokinase / homoserine dehydrogenase 2: D782_4420. Alternatively: L-Homoserine + NADP+ <=> L-Aspartate 4-semialdehyde + NADPH + H+ (R01775, EC 1.1.1.3). Catalysed by bifunctional aspartokinase / homoserine dehydrogenase 1: D782_3862; bifunctional aspartokinase / homoserine dehydrogenase 2: D782_4420.
4) L-Homoserine <=> O-Succinyl-L-homoserine. Succinyl-CoA + L-Homoserine <=> CoA + O-Succinyl-L-homoserine (R01777, EC 2.3.1.46). Catalysed by homoserine O-succinyltransferase/O-acetyltransferase: D782_4260.
5) O-Succinyl-L-homoserine <=> L-Cystathionine. O-Succinyl-L-homoserine + L-Cysteine <=> L-Cystathionine + Succinate (R03260, EC 2.5.1.48). Catalysed by cystathionine gamma-synthase: D782_4421.
6) From the product of step 3: L-Homoserine <=> O-Phospho-L-homoserine. ATP + L-Homoserine <=> ADP + O-Phospho-L-homoserine (R01771, EC 2.7.1.39). Catalysed by homoserine kinase: D782_3861.
7) O-Phospho-L-homoserine <=> L-Cystathionine. Reaction R13363. No gene is listed for this step.
8) L-Cystathionine <=> L-Homocysteine. L-Cystathionine + H2O <=> L-Homocysteine + Ammonia + Pyruvate (R01286, EC 4.4.1.13). Catalysed by cysteine-S-conjugate beta-lyase: D782_0683; cysteine-S-conjugate beta-lyase: D782_2058.
9) L-Homocysteine <=> L-Methionine. 5-Methyltetrahydrofolate + L-Homocysteine <=> Tetrahydrofolate + L-Methionine (R00946, EC 2.1.1.13). Catalysed by 5-methyltetrahydrofolate--homocysteine methyltransferase: D782_4255. Alternatively: 5-Methyltetrahydropteroyltri-L-glutamate + L-Homocysteine <=> Tetrahydropteroyltri-L-glutamate + L-Methionine (R04405, EC 2.1.1.14). Catalysed by 5-methyltetrahydropteroyltriglutamate--homocysteine methyltransferase: D782_2839, D782_4324.

Reaction sequence 14
1) Cob(II)yrinate a,c diamide <=> Adenosyl cobyrinate a,c diamide. 2 ATP + 2 Cob(II)yrinate a,c diamide + [Reduced NADPH---hemoprotein reductase] <=> 2 Triphosphate + 2 Adenosyl cobyrinate a,c diamide + [Oxidized NADPH---hemoprotein reductase] (R12184, EC 2.5.1.17). Catalysed by cob(I)alamin adenosyltransferase: D782_2437.
2) Adenosyl cobyrinate a,c diamide <=> Adenosyl cobyrinate hexaamide. Adenosyl cobyrinate a,c diamide + 4 L-Glutamine + 4 ATP + 4 H2O <=> Adenosyl cobyrinate hexaamide + 4 L-Glutamate + 4 Orthophosphate + 4 ADP (R05225, EC 6.3.5.10). Catalysed by adenosylcobyric acid synthase: D782_1636.
3) Adenosyl cobyrinate hexaamide <=> Adenosyl cobinamide. ATP + Adenosyl cobyrinate hexaamide + (R)-1-Aminopropan-2-ol <=> ADP + Orthophosphate + Adenosyl cobinamide (R07302, EC 6.3.1.10). Catalysed by adenosylcobinamide-phosphate synthase: D782_1621.
4) Adenosyl cobinamide <=> Adenosyl cobinamide phosphate. Adenosyl cobinamide + ATP <=> Adenosyl cobinamide phosphate + ADP (R05221, EC 2.7.1.156). Catalysed by adenosylcobinamide kinase / adenosylcobinamide-phosphate guanylyltransferase: D782_1637. Alternatively: Adenosyl cobinamide + GTP <=> Adenosyl cobinamide phosphate + GDP (R06558, EC 2.7.1.156). Catalysed by adenosylcobinamide kinase / adenosylcobinamide-phosphate guanylyltransferase: D782_1637.
Alternative to steps 3-4: Adenosyl cobyrinate hexaamide <=> Adenosyl cobinamide phosphate. Adenosyl cobyrinate hexaamide + D-1-Aminopropan-2-ol O-phosphate + ATP <=> Adenosyl cobinamide phosphate + ADP + Orthophosphate (R06529, EC 6.3.1.10). Catalysed by adenosylcobinamide-phosphate synthase: D782_1621.
5) Adenosyl cobinamide phosphate <=> Adenosine-GDP-cobinamide. Adenosyl cobinamide phosphate + GTP <=> Adenosine-GDP-cobinamide + Diphosphate (R05222, EC 2.7.7.62). Catalysed by adenosylcobinamide kinase / adenosylcobinamide-phosphate guanylyltransferase: D782_1637.
6) New starting compound: Dimethylbenzimidazole <=> N1-(5-Phospho-alpha-D-ribosyl)-5,6-dimethylbenzimidazole. Nicotinate D-ribonucleotide + Dimethylbenzimidazole <=> Nicotinate + N1-(5-Phospho-alpha-D-ribosyl)-5,6-dimethylbenzimidazole + H+ (R04148, EC 2.4.2.21). Catalysed by nicotinate-nucleotide--dimethylbenzimidazole phosphoribosyltransferase: D782_1639.
7) N1-(5-Phospho-alpha-D-ribosyl)-5,6-dimethylbenzimidazole <=> alpha-Ribazole. N1-(5-Phospho-alpha-D-ribosyl)-5,6-dimethylbenzimidazole + H2O <=> alpha-Ribazole + Orthophosphate (R04594, EC 3.1.3.73). Catalysed by alpha-ribazole phosphatase: D782_3203.
8) Adenosine-GDP-cobinamide + alpha-Ribazole <=> Cobamide coenzyme. Cobamide coenzyme + GMP <=> Adenosine-GDP-cobinamide + alpha-Ribazole (R05223, EC 2.7.8.26). Catalysed by adenosylcobinamide-GDP ribazoletransferase: D782_1638.

Reaction sequence 15
1) Malonyl-[acyl-carrier protein] <=> Malonyl-[acp] methyl ester. S-Adenosyl-L-methionine + Malonyl-[acyl-carrier protein] <=> S-Adenosyl-L-homocysteine + Malonyl-[acp] methyl ester (R09543, EC 2.1.1.197). Catalysed by malonyl-CoA O-methyltransferase: D782_3073.
2) Malonyl-[acp] methyl ester <=> 3-Ketoglutaryl-[acp] methyl ester. Malonyl-[acp] methyl ester + Malonyl-[acyl-carrier protein] <=> 3-Ketoglutaryl-[acp] methyl ester + CO2 + Acyl-carrier protein (R10115, EC 2.3.1.179, 2.3.1.41). Catalysed by 3-oxoacyl-[acyl-carrier-protein] synthase I: D782_0842, D782_1337; 3-oxoacyl-[acyl-carrier-protein] synthase II: D782_0839, D782_2649, D782_3995.
3) 3-Ketoglutaryl-[acp] methyl ester <=> 3-Hydroxyglutaryl-[acp] methyl ester. 3-Ketoglutaryl-[acp] methyl ester + NADPH + H+ <=> 3-Hydroxyglutaryl-[acp] methyl ester + NADP+ (R10116, EC 1.1.1.100). Catalysed by 3-oxoacyl-[acyl-carrier protein] reductase: D782_0840, D782_1273, D782_1284, D782_1308, D782_2651, D782_3530, D782_3998.
4) 3-Hydroxyglutaryl-[acp] methyl ester <=> Enoylglutaryl-[acp] methyl ester. 3-Hydroxyglutaryl-[acp] methyl ester <=> Enoylglutaryl-[acp] methyl ester + H2O (R10117, EC 4.2.1.59). Catalysed by 3-hydroxyacyl-[acyl-carrier-protein] dehydratase: D782_3691.
5) Enoylglutaryl-[acp] methyl ester <=> Glutaryl-[acp] methyl ester. Enoylglutaryl-[acp] methyl ester + NADPH + H+ <=> Glutaryl-[acp] methyl ester + NADP+ (R10118, EC 1.3.1.10). Catalysed by enoyl-[acyl-carrier protein] reductase I: D782_2413.
6) Glutaryl-[acp] methyl ester <=> 3-Ketopimeloyl-[acp] methyl ester. Glutaryl-[acp] methyl ester + Malonyl-[acyl-carrier protein] <=> 3-Ketopimeloyl-[acp] methyl ester + CO2 + Acyl-carrier protein (R10119, EC 2.3.1.179, 2.3.1.41). Catalysed by 3-oxoacyl-[acyl-carrier-protein] synthase I: D782_0842, D782_1337; 3-oxoacyl-[acyl-carrier-protein] synthase II: D782_0839, D782_2649, D782_3995.
7) 3-Ketopimeloyl-[acp] methyl ester <=> 3-Hydroxypimeloyl-[acp] methyl ester. 3-Ketopimeloyl-[acp] methyl ester + NADPH + H+ <=> 3-Hydroxypimeloyl-[acp] methyl ester + NADP+ (R10120, EC 1.1.1.100). Catalysed by 3-oxoacyl-[acyl-carrier protein] reductase: D782_0840, D782_1273, D782_1284, D782_1308, D782_2651, D782_3530, D782_3998.
8) 3-Hydroxypimeloyl-[acp] methyl ester <=> Enoylpimeloyl-[acp] methyl ester. 3-Hydroxypimeloyl-[acp] methyl ester <=> Enoylpimeloyl-[acp] methyl ester + H2O (R10121, EC 4.2.1.59). Catalysed by 3-hydroxyacyl-[acyl-carrier-protein] dehydratase: D782_3691.
9) Enoylpimeloyl-[acp] methyl ester <=> Pimeloyl-[acyl-carrier protein] methyl ester. Enoylpimeloyl-[acp] methyl ester + NADPH + H+ <=> Pimeloyl-[acyl-carrier protein] methyl ester + NADP+ (R10122, EC 1.3.1.10). Catalysed by enoyl-[acyl-carrier protein] reductase I: D782_2413.
10) Pimeloyl-[acyl-carrier protein] methyl ester <=> Pimeloyl-[acyl-carrier protein]. Pimeloyl-[acyl-carrier protein] methyl ester + H2O <=> Pimeloyl-[acyl-carrier protein] + Methanol (R09725, EC 3.1.1.85). Catalysed by pimeloyl-[acyl-carrier protein] methyl ester esterase: D782_0303.

Reaction sequence 16
1) GTP <=> 2,5-Diamino-6-(5-phospho-D-ribosylamino)pyrimidin-4(3H)-one. GTP + 4 H2O <=> Formate + 2,5-Diamino-6-(5-phospho-D-ribosylamino)pyrimidin-4(3H)-one + 2 Orthophosphate (R00425, EC 3.5.4.25). Catalysed by GTP cyclohydrolase II: D782_2424.
2) 2,5-Diamino-6-(5-phospho-D-ribosylamino)pyrimidin-4(3H)-one <=> 5-Amino-6-(5'-phosphoribosylamino)uracil. 2,5-Diamino-6-(5-phospho-D-ribosylamino)pyrimidin-4(3H)-one + H2O <=> 5-Amino-6-(5'-phosphoribosylamino)uracil + Ammonia (R03459, EC 3.5.4.26). Catalysed by diaminohydroxyphosphoribosylaminopyrimidine deaminase / 5-amino-6-(5-phosphoribosylamino)uracil reductase: D782_3441.
3) 5-Amino-6-(5'-phosphoribosylamino)uracil <=> 5-Amino-6-(5'-phospho-D-ribitylamino)uracil. 5-Amino-6-(5'-phospho-D-ribitylamino)uracil + NADP+ <=> 5-Amino-6-(5'-phosphoribosylamino)uracil + NADPH + H+ (R03458, EC 1.1.1.193). Catalysed by diaminohydroxyphosphoribosylaminopyrimidine deaminase / 5-amino-6-(5-phosphoribosylamino)uracil reductase: D782_3441.
4) 5-Amino-6-(5'-phospho-D-ribitylamino)uracil <=> 5-Amino-6-(1-D-ribitylamino)uracil. 5-Amino-6-(5'-phospho-D-ribitylamino)uracil + H2O <=> 5-Amino-6-(1-D-ribitylamino)uracil + Orthophosphate (R07280, EC 3.1.3.104). Catalysed by FMN hydrolase / 5-amino-6-(5-phospho-D-ribitylamino)uracil phosphatase: D782_2968; FMN hydrolase / 5-amino-6-(5-phospho-D-ribitylamino)uracil phosphatase: D782_4338.
5) New starting compound: D-Ribulose 5-phosphate <=> L-3,4-Dihydroxybutan-2-one 4-phosphate. D-Ribulose 5-phosphate <=> L-3,4-Dihydroxybutan-2-one 4-phosphate + Formate (R07281, EC 4.1.99.12). Catalysed by 3,4-dihydroxy 2-butanone 4-phosphate synthase: D782_0640.
6) 5-Amino-6-(1-D-ribitylamino)uracil + L-3,4-Dihydroxybutan-2-one 4-phosphate <=> 6,7-Dimethyl-8-(D-ribityl)lumazine. 5-Amino-6-(1-D-ribitylamino)uracil + L-3,4-Dihydroxybutan-2-one 4-phosphate <=> 6,7-Dimethyl-8-(D-ribityl)lumazine + 2 H2O + Orthophosphate (R04457, EC 2.5.1.78). Catalysed by 6,7-dimethyl-8-ribityllumazine synthase: D782_3440.
7) 6,7-Dimethyl-8-(D-ribityl)lumazine <=> Riboflavin. 2 6,7-Dimethyl-8-(D-ribityl)lumazine <=> Riboflavin + 5-Amino-6-(1-D-ribitylamino)uracil (R00066, EC 2.5.1.9). Catalysed by riboflavin synthase: D782_2016.

The pathway described above: Metabolic pathways - Enterobacteriaceae bacterium FGI 57
KEGG pathway ebf01100
